Nucleotide metabolism - Rhodovulum sulfidophilum
KEGG pathway rsu01232
Organism: Rhodovulum sulfidophilum (Prokaryotes > Bacteria > Alphaproteobacteria > Rhodovulum)
The steps and any description are KEGG's general ones. This genome's genes are matched to them by orthology.
Class: Pathway map

## Deoxyribonucleotide biosynthesis, ADP/GDP/CDP/UDP => dATP/dGTP/dCTP/dUTP (module M00053, complete in this genome)
1) ADP => dADP. dADP + Thioredoxin disulfide + H2O <=> Thioredoxin + ADP (R02017, EC 1.17.4.1). Catalysed by ribonucleoside-diphosphate reductase alpha chain: NHU_00799, NHU_02689, nrdE (NHU_03679); ribonucleoside-diphosphate reductase beta chain: nrdF (NHU_03680).
2) dADP <=> dATP. ATP + dADP <=> ADP + dATP (R01137, EC 2.7.4.6). Catalysed by nucleoside-diphosphate kinase: ndk (NHU_02706).
3) New starting compound: GDP => dGDP. dGDP + Thioredoxin disulfide + H2O <=> GDP + Thioredoxin (R02019, EC 1.17.4.1). Catalysed by ribonucleoside-diphosphate reductase alpha chain: NHU_00799, NHU_02689, nrdE; ribonucleoside-diphosphate reductase beta chain: nrdF.
4) dGDP <=> dGTP. ATP + dGDP <=> ADP + dGTP (R01857, EC 2.7.4.6). Catalysed by nucleoside-diphosphate kinase: ndk.
5) New starting compound: CDP => dCDP. dCDP + Thioredoxin disulfide + H2O <=> Thioredoxin + CDP (R02024, EC 1.17.4.1). Catalysed by ribonucleoside-diphosphate reductase alpha chain: NHU_00799, NHU_02689, nrdE; ribonucleoside-diphosphate reductase beta chain: nrdF.
6) dCDP <=> dCTP. ATP + dCDP <=> ADP + dCTP (R02326, EC 2.7.4.6). Catalysed by nucleoside-diphosphate kinase: ndk.
7) New starting compound: UDP <=> dUDP. dUDP + Thioredoxin disulfide + H2O <=> Thioredoxin + UDP (R02018, EC 1.17.4.1). Catalysed by ribonucleoside-diphosphate reductase alpha chain: NHU_00799, NHU_02689, nrdE; ribonucleoside-diphosphate reductase beta chain: nrdF.
8) dUDP <=> dUTP. ATP + dUDP <=> ADP + dUTP (R02331, EC 2.7.4.6). Catalysed by nucleoside-diphosphate kinase: ndk.

## Pyrimidine deoxyribonucleotide biosynthesis, UDP => dTTP (module M00938, complete in this genome)
1) UDP <=> dUDP. Reaction R02018 (NHU_00799, NHU_02689, nrdE, nrdF), as in step 7 of module M00053.
2) dUDP <=> dUTP. Reaction R02331 (ndk), as in step 8 of module M00053.
3) dUTP => dUMP. dUTP + H2O <=> dUMP + Diphosphate (R02100, EC 3.6.1.23). Catalysed by dUTP diphosphatase: NHU_00773.
4) dUMP => dTMP. 5,10-Methylenetetrahydrofolate + dUMP + NADPH + H+ <=> Tetrahydrofolate + dTMP + NADP+ (R06613, EC 2.1.1.148). Catalysed by thymidylate synthase (FAD): NHU_01590.
5) dTMP => dTDP. ATP + dTMP <=> ADP + dTDP (R02094, EC 2.7.4.9). Catalysed by dTMP kinase: tmk (NHU_01286).
6) dTDP <=> dTTP. ATP + dTDP <=> ADP + dTTP (R02093, EC 2.7.4.6). Catalysed by nucleoside-diphosphate kinase: ndk.

## Guanine ribonucleotide biosynthesis, IMP => GDP,GTP (module M00050, complete in this genome)
1) IMP => Xanthosine 5'-phosphate. IMP + NAD+ + H2O <=> Xanthosine 5'-phosphate + NADH + H+ (R01130, EC 1.1.1.205). Catalysed by IMP dehydrogenase: guaB (NHU_01906).
2) Xanthosine 5'-phosphate => GMP. ATP + Xanthosine 5'-phosphate + Ammonia <=> AMP + Diphosphate + GMP (R01230, EC 6.3.5.2). Catalysed by GMP synthase (glutamine-hydrolysing): guaA (NHU_02109), NHU_02861. Alternatively: ATP + Xanthosine 5'-phosphate + L-Glutamine + H2O <=> AMP + Diphosphate + GMP + L-Glutamate (R01231, EC 6.3.5.2). Catalysed by GMP synthase (glutamine-hydrolysing): guaA, NHU_02861.
3) GMP <=> GDP. ATP + GMP <=> ADP + GDP (R00332, EC 2.7.4.8). Catalysed by guanylate kinase: gmk (NHU_01976).
4) GDP <=> GTP. ATP + GDP <=> ADP + GTP (R00330, EC 2.7.4.6). Catalysed by nucleoside-diphosphate kinase: ndk.

## Pyrimidine ribonucleotide biosynthesis, UMP => UDP/UTP,CDP/CTP (module M00052, complete in this genome)
1) UMP <=> UDP. ATP + UMP <=> ADP + UDP (R00158, EC 2.7.4.22). Catalysed by uridylate kinase: NHU_02092.
2) UDP <=> UTP. ATP + UDP <=> ADP + UTP (R00156, EC 2.7.4.6). Catalysed by nucleoside-diphosphate kinase: ndk.
3) UTP => CTP. ATP + UTP + Ammonia <=> ADP + Orthophosphate + CTP (R00571, EC 6.3.4.2). Catalysed by CTP synthase: NHU_00362. Alternatively: ATP + UTP + L-Glutamine + H2O <=> ADP + Orthophosphate + CTP + L-Glutamate (R00573, EC 6.3.4.2). Catalysed by CTP synthase: NHU_00362.
4) CTP <=> CDP. ATP + CDP <=> ADP + CTP (R00570, EC 2.7.4.6). Catalysed by nucleoside-diphosphate kinase: ndk.

## Adenine ribonucleotide degradation, AMP => Urate (module M00958, complete in this genome)
1) AMP => IMP. Reaction R00181. No gene is listed for this step.
2) IMP => Inosine. IMP + H2O <=> Inosine + Orthophosphate (R01126, EC 3.1.3.5). Catalysed by 5'/3'-nucleotidase: surE (NHU_01335); 5'-nucleotidase / UDP-sugar diphosphatase: NHU_02575.
3) From the substrate of step 1: AMP => Adenosine. AMP + H2O <=> Adenosine + Orthophosphate (R00183, EC 3.1.3.5). Catalysed by 5'/3'-nucleotidase: surE; 5'-nucleotidase / UDP-sugar diphosphatase: NHU_02575.
4) Adenosine => Inosine. Adenosine + H2O <=> Inosine + Ammonia (R01560, EC 3.5.4.4). Catalysed by adenosine deaminase: NHU_01228; purine-nucleoside/S-methyl-5'-thioadenosine phosphorylase / adenosine deaminase: NHU_02873.
5) Inosine <=> Hypoxanthine. Inosine + Orthophosphate <=> Hypoxanthine + alpha-D-Ribose 1-phosphate (R01863, EC 2.4.2.1). Catalysed by purine-nucleoside phosphorylase: deoD (NHU_00737); purine-nucleoside/S-methyl-5'-thioadenosine phosphorylase / adenosine deaminase: NHU_02873.
6) Hypoxanthine => Xanthine. Hypoxanthine + NAD+ + H2O <=> Xanthine + NADH + H+ (R01768, EC 1.17.1.4). Catalysed by xanthine dehydrogenase small subunit: NHU_00791; xanthine dehydrogenase large subunit: NHU_00790.
7) Xanthine => Urate. Xanthine + NAD+ + H2O <=> Urate + NADH + H+ (R02103, EC 1.17.1.4). Catalysed by xanthine dehydrogenase small subunit: NHU_00791; xanthine dehydrogenase large subunit: NHU_00790.

## Adenine ribonucleotide biosynthesis, IMP => ADP,ATP (module M00049, complete in this genome)
1) IMP => N6-(1,2-Dicarboxyethyl)-AMP. GTP + IMP + L-Aspartate <=> GDP + Orthophosphate + N6-(1,2-Dicarboxyethyl)-AMP (R01135, EC 6.3.4.4). Catalysed by adenylosuccinate synthase: purA (NHU_00366).
2) N6-(1,2-Dicarboxyethyl)-AMP => AMP. N6-(1,2-Dicarboxyethyl)-AMP <=> Fumarate + AMP (R01083, EC 4.3.2.2). Catalysed by adenylosuccinate lyase: purB (NHU_02939).
3) AMP <=> ADP. ATP + AMP <=> 2 ADP (R00127, EC 2.7.4.3). Catalysed by adenylate kinase: adk (NHU_03500).
4) ADP <=> ATP. ATP + NDP <=> ADP + Nucleoside triphosphate (R00331, EC 2.7.4.6). Catalysed by nucleoside-diphosphate kinase: ndk.

## Guanine ribonucleotide degradation, GMP => Urate (module M00959, partly present)
1) GMP => Guanosine. GMP + H2O <=> Guanosine + Orthophosphate (R01227, EC 3.1.3.5). Catalysed by 5'/3'-nucleotidase: surE; 5'-nucleotidase / UDP-sugar diphosphatase: NHU_02575.
2) Guanosine <=> Guanine. Guanosine + Orthophosphate <=> Guanine + alpha-D-Ribose 1-phosphate (R02147, EC 2.4.2.1). Catalysed by purine-nucleoside phosphorylase: deoD; purine-nucleoside/S-methyl-5'-thioadenosine phosphorylase / adenosine deaminase: NHU_02873.
3) Guanine => Xanthine. Reaction R01676. No gene is listed for this step.
4) Xanthine => Urate. Reaction R02103 (NHU_00791, NHU_00790), as in step 7 of module M00958.

## Further reactions
- AMP => Adenine. AMP + H2O <=> Adenine + D-Ribose 5-phosphate (R00182, EC 3.2.2.4). Catalysed by AMP nucleosidase: amn (NHU_03963).
- Adenine <=> AMP. AMP + Diphosphate <=> Adenine + 5-Phospho-alpha-D-ribose 1-diphosphate (R00190, EC 2.4.2.7). Catalysed by adenine phosphoribosyltransferase: apt (NHU_01804).
- Adenine => Hypoxanthine. Adenine + H2O <=> Hypoxanthine + Ammonia (R01244, EC 3.5.4.2). Catalysed by adenine deaminase: ade (NHU_01729).
- Hypoxanthine => IMP. IMP + Diphosphate <=> Hypoxanthine + 5-Phospho-alpha-D-ribose 1-diphosphate (R01132, EC 2.4.2.8). Catalysed by hypoxanthine phosphoribosyltransferase: hpt (NHU_02137).
- dGTP => Deoxyguanosine. dGTP + H2O <=> Deoxyguanosine + Triphosphate (R01856, EC 3.1.5.1). Catalysed by dGTPase: NHU_01563, NHU_03058.
- dGMP => Deoxyguanosine. dGMP + H2O <=> Deoxyguanosine + Orthophosphate (R01968, EC 3.1.3.5, 3.1.3.89). Catalysed by 5'/3'-nucleotidase: surE; 5'-nucleotidase: NHU_04072; 5'-nucleotidase / UDP-sugar diphosphatase: NHU_02575.
- Deoxyguanosine <=> Guanine. Deoxyguanosine + Orthophosphate <=> Guanine + 2-Deoxy-D-ribose 1-phosphate (R01969, EC 2.4.2.1). Catalysed by purine-nucleoside phosphorylase: deoD.
- Guanine => GMP. GMP + Diphosphate <=> Guanine + 5-Phospho-alpha-D-ribose 1-diphosphate (R01229, EC 2.4.2.22, 2.4.2.8). Catalysed by hypoxanthine phosphoribosyltransferase: hpt; xanthine phosphoribosyltransferase: gpt (NHU_02695).
- dGMP <=> dGDP. ATP + dGMP <=> ADP + dGDP (R02090, EC 2.7.4.8). Catalysed by guanylate kinase: gmk.
- Cytosine => Uracil. Cytosine + H2O <=> Uracil + Ammonia (R00974, EC 3.5.4.1). Catalysed by cytosine/creatinine deaminase: codA (NHU_03205).
- Uracil => UMP. UMP + Diphosphate <=> Uracil + 5-Phospho-alpha-D-ribose 1-diphosphate (R00966, EC 2.4.2.9). Catalysed by uracil phosphoribosyltransferase: upp (NHU_01229).
- UMP => Uridine. UMP + H2O <=> Uridine + Orthophosphate (R00963, EC 3.1.3.5). Catalysed by 5'/3'-nucleotidase: surE; 5'-nucleotidase / UDP-sugar diphosphatase: NHU_02575.
- CMP => Cytidine. CMP + H2O <=> Cytidine + Orthophosphate (R00511, EC 3.1.3.5). Catalysed by 5'/3'-nucleotidase: surE; 5'-nucleotidase / UDP-sugar diphosphatase: NHU_02575.
- CMP <=> CDP. ATP + CMP <=> ADP + CDP (R00512, EC 2.7.4.25). Catalysed by CMP/dCMP kinase: cmk (NHU_01066).
- Cytidine => Uridine. Cytidine + H2O <=> Uridine + Ammonia (R01878, EC 3.5.4.5). Catalysed by cytidine deaminase: NHU_01225.
- dUMP => dUDP. ATP + dUMP <=> ADP + dUDP (R02098, EC 2.7.4.9). Catalysed by dTMP kinase: tmk.
- dUMP => Deoxyuridine. dUMP + H2O <=> Deoxyuridine + Orthophosphate (R02102, EC 3.1.3.5, 3.1.3.89). Catalysed by 5'/3'-nucleotidase: surE; 5'-nucleotidase: NHU_04072; 5'-nucleotidase / UDP-sugar diphosphatase: NHU_02575.
- dCMP => Deoxycytidine. dCMP + H2O <=> Deoxycytidine + Orthophosphate (R01664, EC 3.1.3.5, 3.1.3.89). Catalysed by 5'/3'-nucleotidase: surE; 5'-nucleotidase: NHU_04072; 5'-nucleotidase / UDP-sugar diphosphatase: NHU_02575.
- dCMP <=> dCDP. ATP + dCMP <=> ADP + dCDP (R01665, EC 2.7.4.25). Catalysed by CMP/dCMP kinase: cmk.
- Deoxycytidine => Deoxyuridine. Deoxycytidine + H2O <=> Deoxyuridine + Ammonia (R02485, EC 3.5.4.5). Catalysed by cytidine deaminase: NHU_01225.
- dCTP => dUTP. dCTP + H2O <=> dUTP + Ammonia (R02325, EC 3.5.4.13). Catalysed by dCTP deaminase: NHU_01431.
- dTMP => Thymidine. dTMP + H2O <=> Thymidine + Orthophosphate (R01569, EC 3.1.3.5, 3.1.3.89). Catalysed by 5'/3'-nucleotidase: surE; 5'-nucleotidase: NHU_04072; 5'-nucleotidase / UDP-sugar diphosphatase: NHU_02575.
- Thymidine <=> Thymine. Thymidine + Orthophosphate <=> Thymine + 2-Deoxy-D-ribose 1-phosphate (R01570, EC 2.4.2.4). Catalysed by thymidine phosphorylase: deoA (NHU_01226).
- dTTP => dTMP. dTTP + H2O <=> dTMP + Diphosphate (R11323, EC 3.6.1.9, 3.6.1.-). Catalysed by nucleoside triphosphate diphosphatase: NHU_02726; nucleoside triphosphate pyrophosphatase: NHU_04046, NHU_04154.
- Adenosine <=> Adenine. Adenosine + Orthophosphate <=> Adenine + alpha-D-Ribose 1-phosphate (R01561, EC 2.4.2.1). Catalysed by purine-nucleoside phosphorylase: deoD; purine-nucleoside/S-methyl-5'-thioadenosine phosphorylase / adenosine deaminase: NHU_02873.
- Xanthine => Xanthosine 5'-phosphate. Xanthosine 5'-phosphate + Diphosphate <=> Xanthine + 5-Phospho-alpha-D-ribose 1-diphosphate (R02142, EC 2.4.2.22, 2.4.2.8). Catalysed by hypoxanthine phosphoribosyltransferase: hpt; xanthine phosphoribosyltransferase: gpt.
- Xanthosine 5'-phosphate => Xanthosine. Xanthosine 5'-phosphate + H2O <=> Xanthosine + Orthophosphate (R02719, EC 3.1.3.5). Catalysed by 5'/3'-nucleotidase: surE; 5'-nucleotidase / UDP-sugar diphosphatase: NHU_02575.
- Xanthosine <=> Xanthine. Xanthosine + Orthophosphate <=> Xanthine + alpha-D-Ribose 1-phosphate (R02297, EC 2.4.2.1). Catalysed by purine-nucleoside phosphorylase: deoD.
- ATP => AMP. ATP + H2O <=> AMP + Diphosphate (R00087, EC 3.6.1.9). Catalysed by nucleoside triphosphate diphosphatase: NHU_02726.
- ATP => dATP. ATP + Formate <=> dATP + CO2 + H2O (R11634, EC 1.1.98.6). Catalysed by ribonucleoside-triphosphate reductase (formate): NHU_03059.
- GTP => GMP. GTP + H2O <=> GMP + Diphosphate (R00426, EC 3.6.1.9). Catalysed by nucleoside triphosphate diphosphatase: NHU_02726.
- GTP => dGTP. GTP + Formate <=> dGTP + CO2 + H2O (R11633, EC 1.1.98.6). Catalysed by ribonucleoside-triphosphate reductase (formate): NHU_03059.
- UTP => UMP. UTP + H2O <=> UMP + Diphosphate (R00662, EC 3.6.1.9, 3.6.1.-). Catalysed by nucleoside triphosphate diphosphatase: NHU_02726; nucleoside triphosphate pyrophosphatase: NHU_04046, NHU_04154.
- UTP => dUTP. UTP + Formate <=> dUTP + CO2 + H2O (R11635, EC 1.1.98.6). Catalysed by ribonucleoside-triphosphate reductase (formate): NHU_03059.
- CTP => CMP. CTP + H2O <=> CMP + Diphosphate (R00515, EC 3.6.1.9, 3.6.1.-). Catalysed by nucleoside triphosphate diphosphatase: NHU_02726; nucleoside triphosphate pyrophosphatase: NHU_04046, NHU_04154.
- CTP => dCTP. CTP + Formate <=> dCTP + CO2 + H2O (R11636, EC 1.1.98.6). Catalysed by ribonucleoside-triphosphate reductase (formate): NHU_03059.
- XTP => Xanthosine 5'-phosphate. XTP + H2O <=> Xanthosine 5'-phosphate + Diphosphate (R02720, EC 3.6.1.66). Catalysed by XTP/dITP diphosphohydrolase: rdgB (NHU_04037).
- dIDP <=> dITP. ATP + dIDP <=> ADP + dITP (R03530, EC 2.7.4.6). Catalysed by nucleoside-diphosphate kinase: ndk.
- dITP => 2'-Deoxyinosine 5'-phosphate. dITP + H2O <=> 2'-Deoxyinosine 5'-phosphate + Diphosphate (R03531, EC 3.6.1.66). Catalysed by XTP/dITP diphosphohydrolase: rdgB.
- 2'-Deoxyinosine 5'-phosphate => Deoxyinosine. 2'-Deoxyinosine 5'-phosphate + H2O <=> Deoxyinosine + Orthophosphate (R12958, EC 3.1.3.5, 3.1.3.89). Catalysed by 5'/3'-nucleotidase: surE; 5'-nucleotidase: NHU_04072; 5'-nucleotidase / UDP-sugar diphosphatase: NHU_02575.
- Deoxyinosine <=> Hypoxanthine. Deoxyinosine + Orthophosphate <=> Hypoxanthine + 2-Deoxy-D-ribose 1-phosphate (R02748, EC 2.4.2.1). Catalysed by purine-nucleoside phosphorylase: deoD.
- IDP <=> ITP. ATP + IDP <=> ADP + ITP (R00722, EC 2.7.4.6). Catalysed by nucleoside-diphosphate kinase: ndk.
- dAMP <=> dADP. ATP + dAMP <=> ADP + dADP (R01547, EC 2.7.4.3). Catalysed by adenylate kinase: adk.
- dAMP => Deoxyadenosine. dAMP + H2O <=> Deoxyadenosine + Orthophosphate (R02088, EC 3.1.3.5, 3.1.3.89). Catalysed by 5'/3'-nucleotidase: surE; 5'-nucleotidase: NHU_04072; 5'-nucleotidase / UDP-sugar diphosphatase: NHU_02575.
- Deoxyadenosine => Deoxyinosine. Deoxyadenosine + H2O <=> Deoxyinosine + Ammonia (R02556, EC 3.5.4.4). Catalysed by adenosine deaminase: NHU_01228.
- Deoxyadenosine <=> Adenine. Deoxyadenosine + Orthophosphate <=> Adenine + 2-Deoxy-D-ribose 1-phosphate (R02557, EC 2.4.2.1). Catalysed by purine-nucleoside phosphorylase: deoD.

## Modules complete in this genome
- Adenine ribonucleotide biosynthesis, IMP => ADP,ATP (M00049)
- Guanine ribonucleotide biosynthesis, IMP => GDP,GTP (M00050)
- Pyrimidine ribonucleotide biosynthesis, UMP => UDP/UTP,CDP/CTP (M00052)
- Deoxyribonucleotide biosynthesis, ADP/GDP/CDP/UDP => dATP/dGTP/dCTP/dUTP (M00053)
- Pyrimidine deoxyribonucleotide biosynthesis, UDP => dTTP (M00938)
- Adenine ribonucleotide degradation, AMP => Urate (M00958)
